One subsystem of Gut microbiome atlas model msp_0060, a genome-scale metabolic model of Lachnospiraceae bacterium CIM:MAG 844 / Firmicutes bacterium CAG:95 (metagenomic species pangenome msp_0060): 17 reactions.
The model file names no subsystems; reactions are grouped by the subsystem or pathway that their identifiers have in BiGG, VMH, KEGG or MetaCyc, so a group may be only a fragment of its pathway.

1. (R)-Mevalonate:NAD+ oxidoreductase (CoA-acetylating), EC 1.1.1.88
   2 NAD + CoA + Mevalonic acid ⇌ 2 NADH + 2 H+ + HMG-CoA  (cytosol)

2. ATP:(R)-5-phosphomevalonate phosphotransferase, EC 2.7.4.2
   ATP + 5-phosphomevalonate ⇌ ADP + 5-diphosphomevalonate  (cytosol)

3. ATP:(R)-5-diphosphomevalonate carboxy-lyase (dehydrating), EC 4.1.1.33
   ATP + 5-diphosphomevalonate → ADP + Phosphate + CO2 + Isopentenyldiphosphate  (cytosol)

4. Isopentenyl-diphosphate delta3-delta2-isomerase, EC 5.3.3.2
   Isopentenyldiphosphate ⇌ DMAPP  (cytosol)

5. Dimethylallyl-diphosphate:isopentenyl-diphosphate, EC 2.5.1.1, 2.5.1.10, 2.5.1.29
   Isopentenyldiphosphate + DMAPP → PPi + Geranyldiphosphate  (cytosol)

6. Geranyl-diphosphate:isopentenyl-diphosphate geranyltrans-transferase, EC 2.5.1.1, 2.5.1.10, 2.5.1.29
   Isopentenyldiphosphate + Geranyldiphosphate → PPi + Farnesyldiphosphate  (cytosol)

7. trans,trans-Farnesyl-diphosphate:isopentenyl-diphosphate, EC 2.5.1.29
   Isopentenyldiphosphate + Farnesyldiphosphate → PPi + Geranylgeranyl diphosphate  (cytosol)

8. Hexaprenyl-pyrophosphate-synthase, EC 2.5.1.83
   3 Isopentenyldiphosphate + Farnesyldiphosphate → 3 PPi + all-trans-Hexaprenyl diphosphate  (cytosol)

9. di-trans,poly-cis-Decaprenyl-diphosphate:isopentenyl-diphosphate, EC 2.5.1.31
   7 Isopentenyldiphosphate + trans,trans,cis-Geranylgeranyl diphosphate → 7 PPi + Bactoprenyl diphosphate  (cytosol)

10. 2-trans,6-trans-farnesol:NADP+ 1-oxidoreductase, EC 1.1.1.216
   NADPH + H+ + 2-trans,6-trans-Farnesal → NADP + 2-trans,6-trans-Farnesol  (cytosol)

11. CTP: 2-C-Methyl-D-erythritol 4-phosphate cytidylyltransferase, EC 2.7.7.60
   CTP + 2-C-methyl-D-erythritol4-phosphate ⇌ PPi + 4--cytidine5-diphospho-2-C-methyl-D-erythritol  (cytosol)

12. ATP: 4-(Cytidine 5'-diphospho)-2-C-methyl-D-erythritol, EC 2.7.1.148
   ATP + 4--cytidine5-diphospho-2-C-methyl-D-erythritol ⇌ ADP + 2-phospho-4--cytidine5-diphospho-2-C-methyl-D-erythritol  (cytosol)

13. 2-Phospho-4-(cytidine 5'-diphospho)-2-C-methyl-D-erythritol, EC 4.6.1.12
   CMP + 2-C-methyl-D-erythritol2-4-cyclodiphosphate → 2-phospho-4--cytidine5-diphospho-2-C-methyl-D-erythritol  (cytosol)

14. 1-Deoxy-D-xylulose-5-phosphate isomeroreductase, EC 1.1.1.267
   NADP + 2-C-methyl-D-erythritol4-phosphate ⇌ NADPH + H+ + 1-deoxy-D-xylulose5-phosphate  (cytosol)

15. (E)-4-hydroxy-3-methylbut-2-en-1-yl-diphosphate:oxidized ferredoxinoxidoreductase (hydrating), EC 1.17.7.1
   2-C-methyl-D-erythritol2-4-cyclodiphosphate + 2 Reducedferredoxin ⇌ H2O + 1-Hydroxy-2-methyl-2-butenyl 4-diphosphate + 2 Oxidizedferredoxin  (cytosol)

16. isopentenyl-diphosphate:NAD(P)+ oxidoreductase, EC 1.17.1.2
   NADPH + H+ + 1-Hydroxy-2-methyl-2-butenyl 4-diphosphate → H2O + NADP + Isopentenyldiphosphate  (cytosol)

17. 1-hydroxy-2-methyl-2-(E)-butenyl 4-diphosphate reductase (dmpp), EC 1.17.1.2
   NADH + H+ + 1-Hydroxy-2-methyl-2-butenyl 4-diphosphate → H2O + NAD + DMAPP  (cytosol)

Subsystem: Terpenoid backbone biosynthesis